Thiamine metabolism in Mesorhizobium australicum (strain LMG 24608 / HAMBI 3006 / WSM2073)
Subsystem of Path2Models BMID000000142182, a genome-scale metabolic model of Mesorhizobium australicum (strain LMG 24608 / HAMBI 3006 / WSM2073). It holds 6 reactions and 6 genes.
The model assigns no subsystems; reactions are grouped by the KEGG pathway of their KEGG reaction, so a group may be only a fragment of its pathway. Arrows are two-way because the pipeline did not curate directions.

1. ATP:thiamine-diphosphate phosphotransferase, EC 2.7.4.15, 2.7.6.2
   Thiamin triphosphate + ADP ⇌ ATP + Thiamine diphosphate  (intracellular)
   Genes: MESAU_RS06660 [Mesau_01353]

2. ATP:thiamine diphosphotransferase, EC 2.7.6.2
   H(+) + AMP + Thiamine diphosphate ⇌ ATP + Thiamine  (intracellular)
   Genes: MESAU_RS06660 [Mesau_01353]

3. Thiamin-triphosphate phosphohydrolase, EC 3.6.1.28
   Thiamin triphosphate + H2O ⇌ H(+) + Thiamine diphosphate + phosphate  (intracellular)
   Genes: MESAU_RS06660 [Mesau_01353]

4. L-cysteine:[ThiI] sulfurtransferase, EC 2.8.1.7
   L-cysteine zwitterion + [Enzyme]-cysteine ⇌ L-alanine zwitterion + [Enzyme]-S-sulfanylcysteine  (intracellular)
   Genes: MESAU_RS21680 [Mesau_04445] or MESAU_RS21700 [Mesau_04450] or nifS [Mesau_05880]

5. 2-methyl-4-amino-5-hydroxymethylpyrimidine-diphosphate:4-methyl-5-(2-phosphoethyl)-thiazole 2-methyl-4-aminopyridine-5-methenyltransferase, EC 2.5.1.3
   H(+) + 2-Methyl-4-amino-5-hydroxymethylpyrimidine diphosphate + 4-methyl-5-(2-phosphonatooxyethyl)thiazole(2-) ⇌ diphosphate(3-) + thiamine(1+) monophosphate(2-)  (intracellular)
   Genes: MESAU_RS06455 [Mesau_01311]

6. 1-Deoxy-D-xylulose-5-phosphate pyruvate-lyase (carboxylating), EC 2.2.1.7
   H(+) + pyruvate + D-glyceraldehyde 3-phosphate ⇌ CO(2) + 1-deoxy-D-xylulose 5-phosphate(2-)  (intracellular)
   Genes: dxs [Mesau_05121]